# De Novo Triacylglycerol Biosynthesis TG(i-24:0/18:0/i-14:0) (SMP0104465, PW105505)

Organism: Mus musculus
Category: Metabolic

## Summary
A triglyceride (TG, triacylglycerol, TAG, or triacylglyceride) is an ester derived from glycerol and three fatty acids. Triglycerides are the main constituents of body fat in humans and other animals, as well as vegetable fat. They are also present in the blood to enable the bidirectional transference of adipose fat and blood glucose from the liver, and are a major component of human skin oils (Wikipedia). De novo biosynthesis of triglycerides is also known as the phosphatidic acid pathway, and it is mainly associated with the liver and adipose tissue. All membrane-localized enzymes are coloured dark green in the image. First, dihydroxyacetone phosphate (or glycerone phosphate) from glycolysis is used by the cytosolic enzyme glycerol-3-phosphate dehydrogenase [NAD(+)] to synthesize sn-glycerol 3-phosphate. Second, the mitochondrial outer membrane enzyme glycerol-3-phosphate acyltransferase esterifies an acyl-group to the sn-1 position of sn-glycerol 3-phosphate to form 1-acyl-sn-glycerol 3-phosphate (lysophosphatidic acid or LPA). The next three steps are localized to the endoplasmic reticulum membrane. The enzyme 1-acyl-sn-glycerol-3-phosphate acyltransferase converts LPA into phosphatidic acid (1,2-diacyl-sn-glycerol 3-phosphate) by esterifying an acyl-group to the sn-2 position of the glycerol backbone. Next, magnesium-dependent phosphatidate phosphatase catalyzes the conversion of phosphatidic acid into diacylglycerol. Last, the enzyme diacylglycerol O-acyltransferase synthesizes triacylglycerol from diacylglycerol and a fatty acyl-CoA.

## Steps
1. NADH + Dihydroxyacetone phosphate + Hydrogen Ion => NAD + Glycerol 3-phosphate; enzyme: Glycerol-3-phosphate dehydrogenase [NAD(+)], cytoplasmic (Gpd1)
2. Isotetracosanoyl-CoA + Glycerol 3-phosphate => Coenzyme A + LPA(i-24:0/0:0); enzyme: Glycerol-3-phosphate acyltransferase 1, mitochondrial (Gpam)
3. Transport: LPA(i-24:0/0:0) [Mitochondrial Outer Membrane] => LPA(i-24:0/0:0) [Endoplasmic Reticulum Membrane]
4. Stearoyl-CoA + LPA(i-24:0/0:0) => Coenzyme A + PA(i-24:0/18:0); enzyme: 1-acyl-sn-glycerol-3-phosphate acyltransferase beta (Agpat2)
5. Water + PA(i-24:0/18:0) => DG(i-24:0/18:0/0:0) + Phosphate; enzyme: Phosphatidate phosphatase LPIN1 (Lpin1)
6. DG(i-24:0/18:0/0:0) + Isotetradecanoyl-CoA => Coenzyme A + TG(i-24:0/18:0/i-14:0); enzyme: Diacylglycerol O-acyltransferase 1 (Dgat1)

## Linked pathways
Glycolysis via Dihydroxyacetone phosphate

## Proteins
Diacylglycerol O-acyltransferase 1 (Dgat1, Q9Z2A7); Glycerol-3-phosphate acyltransferase 1, mitochondrial (Gpam, Q61586); Phosphatidate phosphatase LPIN1 (Lpin1, Q91ZP3); 1-acyl-sn-glycerol-3-phosphate acyltransferase beta (Agpat2, Q8K3K7); Glycerol-3-phosphate dehydrogenase [NAD(+)], cytoplasmic (Gpd1, P13707)

## Metabolites
Coenzyme A; DG(i-24:0/18:0/0:0); Dihydroxyacetone phosphate; Glycerol 3-phosphate; Hydrogen Ion; Isotetracosanoyl-CoA; Isotetradecanoyl-CoA; LPA(i-24:0/0:0); NAD; NADH; PA(i-24:0/18:0); Phosphate; Stearoyl-CoA; TG(i-24:0/18:0/i-14:0); Water